SRR9205914.asm1 (Gibbons-Lab/2021_microbiome_course_data): Fatty acid synthesis
Organism: an organism or community that the file does not name
4 reactions and 6 genes.
The model file names no subsystems; reactions are grouped by the subsystem or pathway that their identifiers have in BiGG, VMH, KEGG or MetaCyc, so a group may be only a fragment of its pathway.

1. Fatty acid biosynthesis (n-C14:1) (FASC141ACP)
   Dodecanoyl-ACP (n-C12:0ACP) + 2 H+ + Malonyl-[acyl-carrier protein] + NADPH → Acyl carrier protein + CO2 + H2O + NADP+ + Cis-tetradec-7-enoyl-[acyl-carrier protein] (n-C14:1)  (cytosol)
   Genes: (k141_29_20 and k141_45_83 and k141_7_8) or (k141_29_20 and k141_45_83 and k141_46_57 and k141_7_8)
   MetaNetX MNXR99417

2. B-ketoacyl synthetase (octadecanoate) (KAS13), EC 2.3.1.41
   Acetyl-CoA + 23 H+ + 8 Malonyl CoA + 16 NADPH → 8 CO2 + 9 CoA + 7 H2O + 16 NADP+ + Octadecanoate (n-C18:0)  (cytosol)
   Genes: (k141_40_24 and k141_45_83 and k141_46_57 and k141_7_8) or (k141_40_24 and k141_41_213 and k141_45_83 and k141_46_57 and k141_7_8)
   MetaNetX MNXR100911

3. B-ketoacyl synthetase (n-C18:1) (KAS17)
   Acetyl-CoA + 22 H+ + 8 Malonyl CoA + 15 NADPH → 8 CO2 + 9 CoA + 7 H2O + 15 NADP+ + Octadecenoate (n-C18:1)  (cytosol)
   Genes: (k141_40_24 and k141_45_83 and k141_46_57 and k141_7_8) or (k141_40_24 and k141_41_213 and k141_45_83 and k141_46_57 and k141_7_8)
   MetaNetX MNXR100915

4. B-ketoacyl synthetase (n-C16:1) (KAS7)
   Acetyl-CoA + 19 H+ + 7 Malonyl CoA + 13 NADPH → 7 CO2 + 8 CoA + 6 H2O + Hexadecenoate (n-C16:1) + 13 NADP+  (cytosol)
   Genes: (k141_40_24 and k141_45_83 and k141_46_57 and k141_7_8) or (k141_40_24 and k141_41_213 and k141_45_83 and k141_46_57 and k141_7_8)
   MetaNetX MNXR100923

Genes: k141_29_20, k141_45_83, k141_7_8, k141_46_57, k141_40_24, k141_41_213